One subsystem of EMBL GEMs Novosphingobium aromaticivorans DSM 12444, a genome-scale metabolic model of Novosphingobium aromaticivorans DSM 12444: 3 reactions and 4 genes.
The model file names no subsystems; reactions are grouped by the subsystem or pathway that their identifiers have in BiGG, VMH, KEGG or MetaCyc, so a group may be only a fragment of its pathway.

- ATP + N2-Formyl-N1-(5-phospho-D-ribosyl)glycinamide + L-Glutamine + H2O => ADP + 2-(Formamido)-N1-(5-phospho-D-ribosyl)acetamidine + L-Glutamate + 2 H+ + Phosphate in the cytosol. Phosphoribosylformylglycinamidine synthase (EC 6.3.5.3), encoded by WP_011444691.1 and WP_011444692.1 and WP_011445899.1.
- ATP + 2-(Formamido)-N1-(5-phospho-D-ribosyl)acetamidine => ADP + 5-amino-1-(5-phospho-D-ribosyl)imidazole + H+ + Phosphate in the cytosol. Phosphoribosylaminoimidazole synthetase (EC 6.3.3.1), encoded by WP_011444558.1.
- 2 H2O + O2 + Urate => Allantoin + CO2 + Hydrogen peroxide in the cytosol. Uricase (EC 1.7.3.3), no gene assigned.

Subsystem: Nucleotides and nucleic acids